xyloglucan degradation II (exoglucanase) in an organism or community that the file does not name
Subsystem of genome5 (anttonalberdi/metadeep), a genome-scale metabolic model of an organism or community that the file does not name. It holds 3 reactions and 3 genes.
The model file names no subsystems; reactions are grouped by the subsystem or pathway that their identifiers have in BiGG, VMH, KEGG or MetaCyc, so a group may be only a fragment of its pathway.

1. xyloglucan XLLG oligosaccharide β-galactosidase (RXN-12400)
   XLLG xyloglucan oligosaccharide + 2 H2O -> XXXG xyloglucan oligosaccharide + 2 Galactose  (cytosol)
   Genes: (NODE_5_length_343829_cov_14.104202_164) or (NODE_1_length_395334_cov_14.366799_150) or (NODE_27_length_154224_cov_13.721565_123)

2. xyloglucan XXLG oligosaccharide β-galactosidase (RXN-12398)
   XXLG xyloglucan oligosaccharide + H2O -> XXXG xyloglucan oligosaccharide + Galactose  (cytosol)
   Genes: (NODE_5_length_343829_cov_14.104202_164) or (NODE_1_length_395334_cov_14.366799_150) or (NODE_27_length_154224_cov_13.721565_123)

3. xyloglucan XLXG oligosaccharide β-galactosidase (RXN-12399)
   XLXG xyloglucan oligosaccharide + H2O -> XXXG xyloglucan oligosaccharide + Galactose  (cytosol)
   Genes: (NODE_5_length_343829_cov_14.104202_164) or (NODE_1_length_395334_cov_14.366799_150) or (NODE_27_length_154224_cov_13.721565_123)

Genes: NODE_5_length_343829_cov_14.104202_164, NODE_1_length_395334_cov_14.366799_150, NODE_27_length_154224_cov_13.721565_123